Methylocystis_parvus (xinlia/BuildGEM): Nicotinate and nicotinamide metabolism
Organism: Methylocystis parvus
13 reactions and 9 genes.
The model file names no subsystems; reactions are grouped by the subsystem or pathway that their identifiers have in BiGG, VMH, KEGG or MetaCyc, so a group may be only a fragment of its pathway.

1. ATP:nicotinamide-nucleotide adenylyltransferase, EC 2.7.7.1, 2.7.7.18
   ATP + Nicotinamide ribonucleotide <-> NAD + PPi  (cytosol_0)
   Genes: 6666666.378008.peg.3761

2. NADPH:NAD+ oxidoreductase (B-specific), EC 1.6.1.1, 1.6.1.2, 1.6.1.3
   NAD + NADPH <-> NADH + NADP  (cytosol_0)
   Genes: 6666666.378008.peg.1462 or 6666666.378008.peg.1463 or 6666666.378008.peg.1462 or 6666666.378008.peg.1463 or 6666666.378008.peg.1461 or 6666666.378008.peg.1462 or 6666666.378008.peg.1463

3. ATP:NAD+ 2'-phosphotransferase, EC 2.7.1.23
   ATP + NAD <-> NADP + ADP + H+  (cytosol_0)

4. L aspartate oxygen oxidoreductase, EC 1.4.3.16
   O2 + L-Aspartate -> H2O2 + H+ + Iminoaspartate  (cytosol_0)
   Genes: 6666666.378008.peg.2050

5. glycerone phosphate iminosuccinate alkyltransferase cyclizing, EC 2.5.1.72
   Glycerone-phosphate + Iminoaspartate -> 2 H2O + Phosphate + Quinolinate  (cytosol_0)
   Genes: 6666666.378008.peg.2047

6. Nicotinate nucleotide pyrophosphate phosphoribosyltransferase carboxylating, EC 2.4.2.19
   H+ + PRPP + Quinolinate -> CO2 + PPi + Nicotinate ribonucleotide  (cytosol_0)

7. ATP:nicotinamide-nucleotide adenylyltransferase, EC 2.7.7.1, 2.7.7.18
   ATP + Nicotinate ribonucleotide <-> PPi + Deamido-NAD  (cytosol_0)
   Genes: 6666666.378008.peg.3761

8. Deamido-NAD+:L-glutamine amido-ligase (AMP-forming), EC 6.3.5.1
   H2O + ATP + L-Glutamine + Deamido-NAD -> NAD + PPi + AMP + L-Glutamate + 2 H+  (cytosol_0)

9. deamido NAD plus ammonia ligase AMP forming, EC 6.3.1.5, 6.3.5.1
   ATP + NH3 + Deamido-NAD -> NAD + PPi + AMP + 2 H+  (cytosol_0)
   Genes: 6666666.378008.peg.1098

10. Nicotinate D ribonucleotide diphosphate phosphoribosyltransferase, EC 2.4.2.11
   PPi + Nicotinate ribonucleotide <-> PRPP + Niacin  (cytosol_0)

11. nicotinamide D ribonucleotide diphosphate phospho alpha D ribosyltransferase, EC 2.4.2.12
   PPi + Nicotinamide ribonucleotide <-> PRPP + Nicotinamide  (cytosol_0)
   Genes: 6666666.378008.peg.323

12. N-Ribosylnicotinamide:orthophosphate ribosyltransferase, EC 2.4.2.1
   Phosphate + N-Ribosylnicotinamide <-> H+ + Nicotinamide + Ribose 1-phosphate  (cytosol_0)
   Genes: 6666666.378008.peg.2858

13. Nicotinate D-ribonucleoside:orthophosphate ribosyltransferase, EC 2.4.2.1
   Phosphate + Nicotinate D-ribonucleoside <-> H+ + Niacin + Ribose 1-phosphate  (cytosol_0)
   Genes: 6666666.378008.peg.2858